L_lactis_310 (DriesClose/Validation-PaRMMoSaHN): arsenic detoxification (mammals)
Organism: an organism or community that the file does not name
11 reactions and 2 genes.

1. Adenosine:phosphate alpha-D-ribosyltransferase (rxn01138_c0), EC 2.4.2.1
   Phosphate + Adenosine ⇌ Adenine + Ribose 1-phosphate  (cytosol)
   Genes: MAHDIM_05750

2. Deoxyadenosine:orthophosphate ribosyltransferase (rxn01859_c0), EC 2.4.2.1
   Phosphate + Deoxyadenosine ⇌ Adenine + deoxyribose-1-phosphate  (cytosol)
   Genes: MAHDIM_05750

3. Deoxyguanosine:orthophosphate ribosyltransferase (rxn01446_c0), EC 2.4.2.2, 2.4.2.4
   Phosphate + Deoxyguanosine ⇌ Guanine + deoxyribose-1-phosphate  (cytosol)
   Genes: MAHDIM_05750 or MAHDIM_07850

4. guanosine:phosphate alpha-D-ribosyltransferase (rxn01548_c0), EC 2.4.2.1
   Phosphate + Guanosine ⇌ Ribose 1-phosphate + Guanine  (cytosol)
   Genes: MAHDIM_05750

5. inosine:phosphate alpha-D-ribosyltransferase (rxn01358_c0), EC 2.4.2.1
   Phosphate + Inosine ⇌ Ribose 1-phosphate + HYXN  (cytosol)
   Genes: MAHDIM_05750

6. Deoxyinosine:orthophosphate ribosyltransferase (rxn01985_c0), EC 2.4.2.2, 2.4.2.4
   Phosphate + Deoxyinosine ⇌ HYXN + deoxyribose-1-phosphate  (cytosol)
   Genes: MAHDIM_05750 or MAHDIM_07850

7. deoxyuridine:orthophosphate 2-deoxy-D-ribosyltransferase (rxn01799_c0), EC 2.4.2.2, 2.4.2.4
   Phosphate + Deoxyuridine ⇌ Uracil + deoxyribose-1-phosphate  (cytosol)
   Genes: MAHDIM_05750 or MAHDIM_07850

8. purine-nucleoside:phosphate ribosyltransferase (rxn01684_c0), EC 2.4.2.1
   Phosphate + Nebularine ⇌ Ribose 1-phosphate + Purine  (cytosol)
   Genes: MAHDIM_05750

9. N-Ribosylnicotinamide:orthophosphate ribosyltransferase (rxn01646_c0), EC 2.4.2.1
   Phosphate + N-Ribosylnicotinamide → H+ + Ribose 1-phosphate + Nicotinamide  (cytosol)
   Genes: MAHDIM_05750

10. Nicotinate D-ribonucleoside:orthophosphate ribosyltransferase (rxn01647_c0), EC 2.4.2.1
   Phosphate + Nicotinate D-ribonucleoside → H+ + Ribose 1-phosphate + Niacin  (cytosol)
   Genes: MAHDIM_05750

11. Xanthosine:orthophosphate ribosyltransferase (rxn01649_c0), EC 2.4.2.1
   Phosphate + Xanthosine → Ribose 1-phosphate + XAN  (cytosol)
   Genes: MAHDIM_05750

Genes: MAHDIM_05750, MAHDIM_07850